# Cardiolipin Biosynthesis CL(i-14:0/a-15:0/i-24:0/i-13:0) (SMP0061468, PW062420)

Organism: Homo sapiens
Category: Disease

## Reactions and transport
1. NADH + Dihydroxyacetone phosphate + Hydrogen Ion => NAD + Glycerol 3-phosphate; catalysed by Glycerol-3-phosphate dehydrogenase [NAD(+)], cytoplasmic (GPD1)
2. Isotetradecanoyl-CoA + Glycerol 3-phosphate => Coenzyme A + LPA(i-14:0/0:0); catalysed by Glycerol-3-phosphate acyltransferase 1, mitochondrial (GPAM)
3. LPA(i-14:0/0:0) + Anteisopentadecanoyl-CoA => Coenzyme A + PA(i-14:0/a-15:0); catalysed by 1-acyl-sn-glycerol-3-phosphate acyltransferase epsilon (AGPAT5)
4. Cytidine triphosphate + PA(i-14:0/a-15:0) => CDP-DG(i-14:0/a-15:0) + Pyrophosphate; catalysed by Phosphatidate cytidylyltransferase 2 (CDS2); EC 2.7.7.41
5. CDP-DG(i-14:0/a-15:0) + Glycerol 3-phosphate => Cytidine monophosphate + PGP(i-14:0/a-15:0); catalysed by CDP-diacylglycerol--glycerol-3-phosphate 3-phosphatidyltransferase, mitochondrial (PGS1); EC 2.7.8.5
6. Water + PGP(i-14:0/a-15:0) => PG(i-14:0/a-15:0) + Phosphate; catalysed by Phosphatidylglycerophosphatase and protein-tyrosine phosphatase 1 (PTPMT1)
7. PG(i-14:0/a-15:0) + CDP-DG(i-24:0/i-13:0) => Cytidine monophosphate + CL(i-14:0/a-15:0/i-24:0/i-13:0); catalysed by Cardiolipin synthase (CRLS1)

## Linked pathways
Glycolysis via Dihydroxyacetone phosphate

## Proteins
Phosphatidate cytidylyltransferase 2 (CDS2, O95674); Cardiolipin synthase (CRLS1, Q9UJA2); CDP-diacylglycerol--glycerol-3-phosphate 3-phosphatidyltransferase, mitochondrial (PGS1, Q32NB8); Glycerol-3-phosphate acyltransferase 1, mitochondrial (GPAM, Q9HCL2); Glycerol-3-phosphate dehydrogenase [NAD(+)], cytoplasmic (GPD1, P21695); Phosphatidylglycerophosphatase and protein-tyrosine phosphatase 1 (PTPMT1, Q8WUK0); 1-acyl-sn-glycerol-3-phosphate acyltransferase epsilon (AGPAT5, Q9NUQ2)

## Metabolites
Anteisopentadecanoyl-CoA; CDP-DG(i-14:0/a-15:0); CDP-DG(i-24:0/i-13:0); CL(i-14:0/a-15:0/i-24:0/i-13:0); Coenzyme A; Cytidine monophosphate; Cytidine triphosphate; Dihydroxyacetone phosphate; Glycerol 3-phosphate; Hydrogen Ion; Isotetradecanoyl-CoA; LPA(i-14:0/0:0); NAD; NADH; PA(i-14:0/a-15:0); PG(i-14:0/a-15:0); PGP(i-14:0/a-15:0); Phosphate; Pyrophosphate; Water

## Description
Cardiolipin (CL) is an important component of the inner mitochondrial membrane where it constitutes about 20% of the total lipid composition. It is essential for the optimal function of numerous enzymes that are involved in mitochondrial energy metabolism. (Wikipedia) Cardiolipin biosynthesis occurs mainly in the mitochondria, but there also exists an alternative synthesis route for CDP-diacylglycerol that takes place in the endoplasmic reticulum. This second route may supplement this pathway. All membrane-localized enzymes are coloured dark green in the image. First, dihydroxyacetone phosphate (or glycerone phosphate) from glycolysis is used by the cytosolic enzyme glycerol-3-phosphate dehydrogenase [NAD(+)] to synthesize sn-glycerol 3-phosphate. Second, the mitochondrial outer membrane enzyme glycerol-3-phosphate acyltransferase esterifies an acyl-group to the sn-1 position of sn-glycerol 3-phosphate to form 1-acyl-sn-glycerol 3-phosphate (lysophosphatidic acid or LPA). Third, the enzyme 1-acyl-sn-glycerol-3-phosphate acyltransferase converts LPA into phosphatidic acid (PA or 1,2-diacyl-sn-glycerol 3-phosphate) by esterifying an acyl-group to the sn-2 position of the glycerol backbone. PA is then transferred to the inner mitochondrial membrane to continue cardiolipin synthesis. Fourth, magnesium-dependent phosphatidate cytidylyltransferase catalyzes the conversion of PA into CDP-diacylglycerol. Fifth, CDP-diacylglycerol--glycerol-3-phosphate 3-phosphatidyltransferase synthesizes phosphatidylglycerophosphate (PGP). Sixth, phosphatidylglycerophosphatase and protein-tyrosine phosphatase dephosphorylates PGP to form phosphatidylglycerol (PG). Last, cardiolipin synthase catalyzes the synthesis of cardiolipin by transferring a phosphatidyl group from a second CDP-diacylglycerol to PG. It requires a divalent metal cation cofactor. Newly synthesized cardiolipins undergo remodeling, a process carried out by the enzyme tafazzin. A mutated tafazzin gene disrupts this post-synthetic remodeling and causes Barth syndrome (BTHS), an X-linked human disease (PMID: 16973164). BTHS patients seem to lack acyl specificity and consequently, many potential cardiolipin species can exist (PMID: 16226238).

## References
PMID 16678169, PMID 21173190, PMID 22409430, PMID 18238778, PMID 16460752, PMID 24549054, PMID 7772607, PMID 14702039, PMID 17974005